A KEGG organism pathway
Organism: Bordetella pertussis Tohama I (Prokaryotes > Bacteria > Betaproteobacteria > Bordetella)
The steps and any description are KEGG's general ones. This genome's genes are matched to them by orthology.

Reaction sequence 1 (genes listed for only part of it):
(1) GTP => 2,5-Diamino-6-(5-phospho-D-ribosylamino)pyrimidin-4(3H)-one. GTP + 4 H2O <=> Formate + 2,5-Diamino-6-(5-phospho-D-ribosylamino)pyrimidin-4(3H)-one + 2 Orthophosphate (R00425, EC 3.5.4.25). Catalysed by 3,4-dihydroxy 2-butanone 4-phosphate synthase / GTP cyclohydrolase II: ribB (BP3484).
(2) 2,5-Diamino-6-(5-phospho-D-ribosylamino)pyrimidin-4(3H)-one => 5-Amino-6-(5'-phosphoribosylamino)uracil. 2,5-Diamino-6-(5-phospho-D-ribosylamino)pyrimidin-4(3H)-one + H2O <=> 5-Amino-6-(5'-phosphoribosylamino)uracil + Ammonia (R03459, EC 3.5.4.26). Catalysed by diaminohydroxyphosphoribosylaminopyrimidine deaminase / 5-amino-6-(5-phosphoribosylamino)uracil reductase: BP2948.
(3) 5-Amino-6-(5'-phosphoribosylamino)uracil => 5-Amino-6-(5'-phospho-D-ribitylamino)uracil. 5-Amino-6-(5'-phospho-D-ribitylamino)uracil + NADP+ <=> 5-Amino-6-(5'-phosphoribosylamino)uracil + NADPH + H+ (R03458, EC 1.1.1.193). Catalysed by diaminohydroxyphosphoribosylaminopyrimidine deaminase / 5-amino-6-(5-phosphoribosylamino)uracil reductase: BP2948.
(4) 5-Amino-6-(5'-phospho-D-ribitylamino)uracil => 5-Amino-6-(1-D-ribitylamino)uracil. Reaction R07280. No gene is listed for this step.
(5) New starting compound: D-Ribulose 5-phosphate => L-3,4-Dihydroxybutan-2-one 4-phosphate. D-Ribulose 5-phosphate <=> L-3,4-Dihydroxybutan-2-one 4-phosphate + Formate (R07281, EC 4.1.99.12). Catalysed by 3,4-dihydroxy 2-butanone 4-phosphate synthase: ribB (BP0471); 3,4-dihydroxy 2-butanone 4-phosphate synthase / GTP cyclohydrolase II: ribB.
(6) 5-Amino-6-(1-D-ribitylamino)uracil + L-3,4-Dihydroxybutan-2-one 4-phosphate => 6,7-Dimethyl-8-(D-ribityl)lumazine. 5-Amino-6-(1-D-ribitylamino)uracil + L-3,4-Dihydroxybutan-2-one 4-phosphate <=> 6,7-Dimethyl-8-(D-ribityl)lumazine + 2 H2O + Orthophosphate (R04457, EC 2.5.1.78). Catalysed by 6,7-dimethyl-8-ribityllumazine synthase: ribH (BP3485).
(7) 6,7-Dimethyl-8-(D-ribityl)lumazine => Riboflavin. 2 6,7-Dimethyl-8-(D-ribityl)lumazine <=> Riboflavin + 5-Amino-6-(1-D-ribitylamino)uracil (R00066, EC 2.5.1.9). Catalysed by riboflavin synthase: ribE (BP2874).
(8) Riboflavin => FMN. ATP + Riboflavin <=> ADP + FMN (R00549, EC 2.7.1.26). Catalysed by riboflavin kinase / FMN adenylyltransferase: ribF (BP1754).
(9) FMN => FAD. ATP + FMN <=> Diphosphate + FAD (R00161, EC 2.7.7.2). Catalysed by riboflavin kinase / FMN adenylyltransferase: ribF.

Further reactions:
Dimethylallyl phosphate + Reduced FMN => Prenylated FMNH2. Dimethylallyl phosphate + Reduced FMN <=> Prenylated FMNH2 + Orthophosphate (R11225, EC 2.5.1.129). Catalysed by flavin prenyltransferase: BP0681.
Dimethylallyl diphosphate => Dimethylallyl phosphate. Dimethylallyl diphosphate + H2O <=> Dimethylallyl phosphate + Orthophosphate (R12896, EC 3.6.1.-). Catalysed by ADP-ribose diphosphatase: BP1194.

This pathway is Riboflavin metabolism - Bordetella pertussis Tohama I.
KEGG pathway bpe00740
Class: Metabolism > Metabolism of cofactors and vitamins
